AGORA2 Bacillus cereus VDM006: Urea cycle
Organism: Bacillus cereus VDM006
11 reactions and 19 genes.

reaction | equation | compartment | EC | gene rule | PMID
ACGS: N-acetylglutamate synthase | Acetyl-CoA + L-glutamate -> N-acetyl-L-glutamate(2-) + Coenzyme A + proton | cytosol | 2.3.1.1 | 1085379.3.4695_19_1.peg or 1085379.3.4695_19_1.peg | -
ACODAr: Acetylornithine deacetylase, reversible | N(2)-acetyl-L-ornithine + Water <-> Acetate + Ornithine | cytosol | 3.5.1.14, 3.5.1.16 | 1085379.3.1351_14.peg or 1085379.3.2814_14.peg or 1085379.3.4693_8.peg or 1085379.3.806_14.peg | -
GLYAMDTRc: Glycine Amidinotransferase, Cytosolic | L-arginine + Glycine <-> guanidinoacetic acid + Ornithine | cytosol | 2.1.4.1 | KOW_RS03460 or WP_016113121.1 | -
OCBT: ornithine carbamoyltransferase | Carbamoyl phosphate + Ornithine <-> L-citrulline + proton + hydrogenphosphate | cytosol | 2.1.3.3 | 1085379.3.4692_21.peg or 1085379.3.874_21.peg | -
CITRHi: L Citrulline N5 carbamoyldihydrolase | L-citrulline + Water + 2 proton -> Carbon dioxide + Ammonium + Ornithine | cytosol | - | KOW_RS12035 or KOW_RS12040 | -
ORNDC: Ornithine Decarboxylase | proton + Ornithine -> Carbon dioxide + Putrescine | cytosol | 4.1.1.17 | WP_016114013.1 or KOW_RS06720 | -
SPMS: Spermidine Synthase | S-Adenosylmethioninamine + Putrescine -> 5-Methylthioadenosine + proton + Spermidine | cytosol | 2.5.1.16 | WP_016112727.1 or KOW_RS01860 | -
AGPR: N-acetyl-g-glutamyl-phosphate reductase | 2-acetamido-5-oxopentanoate + Nicotinamide adenine dinucleotide phosphate + hydrogenphosphate <-> N-acetyl-L-gamma-glutamyl phosphate(3-) + proton + Nicotinamide adenine dinucleotide phosphate - reduced | cytosol | 1.2.1.38 | 1085379.3.4694_5.peg | -
ARGN: Arginase | L-arginine + Water -> Ornithine + Urea | cytosol | 3.5.3.1 | KOW_RS25175 or WP_003194411.1 | -
G5SADs: L-Glutamate 5-Semialdehyde Dehydratase (Spontaneous) | L-Glutamate 5-semialdehyde -> 1-Pyrroline-5-carboxylate + Water + proton | cytosol | - | - | -
r0156: L-Glutamine:Pyruvate Aminotransferase | L-glutamine + Pyruvate -> 2-oxoglutaramate + L-alanine | cytosol | 2.6.1.15 | WP_016113295.1 | -